Pathway: Carbon fixation pathways in prokaryotes - Streptomyces sp. S6
KEGG pathway stry00720
Organism: Streptomyces sp. S6 (Prokaryotes > Bacteria > Actinomycetota > Streptomyces)
Projected from a reference pathway through KEGG orthologs, so not all of it need apply to this organism.
Class: Metabolism > Energy metabolism

Carbon fixation is an important pathway for autotrophs living in various environments. Plants and cyanobacteria fix CO2 as organic compounds using solar energy mainly by the reductive pentose phosphate cycle (also called Calvin cycle, Calvin-Benson cycle, or Calvin-Benson-Bassham cycle). There are, at least, five additional carbon fixation pathways known to exist in autotrophic bacteria and archaea, which differ in reducing compounds, energy source, and oxygen sensitivity of enzymes. (i) The reductive citric acid cycle (Arnon-Buchanan cycle) is found in microaerophiles and anaerobes, such as green sulfur bacteria. In one complete turn of this cycle, four molecules of CO2 are fixed by the enzymes that are sensitive to oxygen, resulting in the production of one molecule of oxaloacetate, which is itself an intermediate of the cycle. (ii) The reductive acetyl-CoA pathway (Wood-Ljungdahl pathway) is found in strictly anaerobic bacteria and archaea (Proteobacteria, Planctomycetes, Spirochaetes, and Euryarchaeota), some of which are methane-forming. A bifunctional enzyme, carbon monoxide dehydrogenase/acetyl-CoA synthase, catalyzes the reactions from CO2 to CO and from CO2 to a methyl group, and then to generate acetyl-CoA. (iii) The 3-hydroxypropionate bicycle is found in some green non-sulphur bacteria of the family Chloroflexaceae. In one complete turn of this bicycle, three molecules of bicarbonate are converted into one molecule of pyruvate. In addition, this bicycle provides the secondary benefit of useful intermediates for biosynthesis: acetyl-CoA, glyoxylate, and succinyl-CoA. (iv) The hydroxypropionate-hydroxybutyrate cycle is found in aerobic Crenarchaeota, Acidianus, Metallosphaera, and Sulfolobales. Some of the intermediates and the carboxylation reactions are the same as in the 3-hydroxypropionate bicycle. One complete turn of this cycle generates two molecules of acetyl-CoA, one of which is reutilized in the the cycle and the other is removed for cell material biosynthesis. (v) The dicarboxylate-hydroxybutyrate cycle was named after its intermediates: succinate (a kind of dicarboxylate) and hydroxybutyrate. This cycle has been found only in Ignicoccus hospitals, a strictly anaerobic hyperthermophilic archaea. Recent genome study suggests that this cycle may exist in Desulfurococcales (to which Ignicoccus belongs) and Thermoproteales (a taxon close to the origin of archaea). The first half of the cycle, from acetyl-CoA to succinate-CoA, corresponds to the reductive citric acid cycle and the latter half of the cycle, from succinate-CoA to two molecules of acetyl-CoA, corresponds to the hydroxypropionate-hydroxybutyrate cycle.

## Reductive citrate cycle (Arnon-Buchanan cycle) (module M00173, partly present)
Step 1: Acetyl-CoA => Pyruvate. 2 Reduced ferredoxin + Acetyl-CoA + CO2 + 2 H+ <=> 2 Oxidized ferredoxin + Pyruvate + CoA (R01196, EC 1.2.7.11). Catalysed by 2-oxoglutarate/2-oxoacid ferredoxin oxidoreductase subunit alpha: EQG64_21170; 2-oxoglutarate/2-oxoacid ferredoxin oxidoreductase subunit beta: EQG64_21165.
Step 2: Pyruvate => Phosphoenolpyruvate. ATP + Pyruvate + Orthophosphate <=> AMP + Phosphoenolpyruvate + Diphosphate (R00206, EC 2.7.9.1). Catalysed by pyruvate, orthophosphate dikinase: EQG64_09205.
Step 3: Phosphoenolpyruvate => Oxaloacetate. Reaction R00345. No gene is listed for this step.
Step 4: Oxaloacetate => (S)-Malate. (S)-Malate + NAD+ <=> Oxaloacetate + NADH + H+ (R00342, EC 1.1.1.37). Catalysed by malate dehydrogenase: EQG64_22195.
Step 5: (S)-Malate <=> Fumarate. (S)-Malate <=> Fumarate + H2O (R01082, EC 4.2.1.2). Catalysed by fumarate hydratase, class I: EQG64_23355.
Step 6: Fumarate <=> Succinate. Quinone + Succinate <=> Hydroquinone + Fumarate (R02164, EC 1.3.5.1). Catalysed by succinate dehydrogenase flavoprotein subunit: EQG64_22295, EQG64_32435; succinate dehydrogenase iron-sulfur subunit: EQG64_22290, EQG64_32440; succinate dehydrogenase cytochrome b subunit: sdhC (EQG64_22305), EQG64_32430; succinate dehydrogenase membrane anchor subunit: EQG64_22300.
Step 7: Succinate => Succinyl-CoA. ATP + Succinate + CoA <=> ADP + Orthophosphate + Succinyl-CoA (R00405, EC 6.2.1.5). Catalysed by succinyl-CoA synthetase alpha subunit: sucD (EQG64_22140).
Step 8: Succinyl-CoA => 2-Oxoglutarate. 2 Reduced ferredoxin + Succinyl-CoA + CO2 + 2 H+ <=> 2 Oxidized ferredoxin + 2-Oxoglutarate + CoA (R01197, EC 1.2.7.11, 1.2.7.3). Catalysed by 2-oxoglutarate/2-oxoacid ferredoxin oxidoreductase subunit alpha: EQG64_21170; 2-oxoglutarate/2-oxoacid ferredoxin oxidoreductase subunit beta: EQG64_21165.
Step 9: 2-Oxoglutarate => Isocitrate. Isocitrate + NADP+ <=> 2-Oxoglutarate + CO2 + NADPH + H+ (R00267, EC 1.1.1.42). Catalysed by isocitrate dehydrogenase: EQG64_29965.
Step 10: Isocitrate => cis-Aconitate. Isocitrate <=> cis-Aconitate + H2O (R01900, EC 4.2.1.3). Catalysed by aconitate hydratase: acnA (EQG64_28490).
Step 11: cis-Aconitate => Citrate. Citrate <=> cis-Aconitate + H2O (R01325, EC 4.2.1.3). Catalysed by aconitate hydratase: acnA.
Step 12: Citrate => (3S)-Citryl-CoA. Reaction R01322. No gene is listed for this step.
Step 13: (3S)-Citryl-CoA => Oxaloacetate + Acetyl-CoA. Reaction R00354. No gene is listed for this step.

## Further reactions
  (S)-Methylmalonyl-CoA => (R)-Methylmalonyl-CoA. (R)-Methylmalonyl-CoA <=> (S)-Methylmalonyl-CoA (R02765, EC 5.1.99.1). Catalysed by methylmalonyl-CoA/ethylmalonyl-CoA epimerase: mce (EQG64_25115).
  Acetoacetyl-CoA => Acetyl-CoA. 2 Acetyl-CoA <=> CoA + Acetoacetyl-CoA (R00238, EC 2.3.1.16, 2.3.1.9). Catalysed by acetyl-CoA C-acetyltransferase: EQG64_00735, EQG64_12550, EQG64_14040, EQG64_25120, EQG64_31210, EQG64_06820, EQG64_08550.
  10-Formyltetrahydrofolate => 5,10-Methenyltetrahydrofolate. 5,10-Methenyltetrahydrofolate + H2O <=> 10-Formyltetrahydrofolate + H+ (R01655, EC 3.5.4.9). Catalysed by methylenetetrahydrofolate dehydrogenase (NADP+) / methenyltetrahydrofolate cyclohydrolase: EQG64_22180.
  5,10-Methenyltetrahydrofolate => 5,10-Methylenetetrahydrofolate. 5,10-Methylenetetrahydrofolate + NADP+ <=> 5,10-Methenyltetrahydrofolate + NADPH (R01220, EC 1.5.1.5). Catalysed by methylenetetrahydrofolate dehydrogenase (NADP+) / methenyltetrahydrofolate cyclohydrolase: EQG64_22180.
  5,10-Methylenetetrahydrofolate => 5-Methyltetrahydrofolate. 5-Methyltetrahydrofolate + NAD+ <=> 5,10-Methylenetetrahydrofolate + NADH + H+ (R07168, EC 1.5.1.54). Catalysed by methylenetetrahydrofolate reductase (NADH): metF (EQG64_07305).
  Acetyl-CoA <=> Acetyl phosphate. Acetyl-CoA + Orthophosphate <=> CoA + Acetyl phosphate (R00230, EC 2.3.1.8). Catalysed by phosphate acetyltransferase: EQG64_25285.
  Acetate => Acetyl-CoA. ATP + Acetate + CoA <=> AMP + Diphosphate + Acetyl-CoA (R00235, EC 6.2.1.1). Catalysed by acetyl-CoA synthetase: acs (EQG64_15255), EQG64_20640, EQG64_29345.
